Leaf359 (apachecolab/GEM-Generation-Pipeline): Glutathione metabolism
Organism: an organism or community that the file does not name
3 reactions and 9 genes.

reaction | equation | compartment | EC | gene rule | PMID
GTHPi: Glutathione peridoxase | 2 Reduced glutathione + Hydrogen peroxide -> Oxidized glutathione + 2 H_2O | cytosol | 1.11.1.9 | WP_056066160.1 or WP_056066516.1 or WP_162239694.1 | -
AMPTASECG: Alanyl aminopeptidase (cys-gly) | Cys Gly + H_2O -> L-Cysteine + Glycine | cytosol | 3.4.11.1, 3.4.11.2, 3.4.11.23, 3.4.13.-, 3.4.13.18 | WP_056067612.1 or WP_056072992.1 or WP_056073277.1 or (WP_056068244.1 and WP_056073147.1) | -
GTHRDabc2pp: Glutathione export via ABC system (cytoplasm to periplasm) | ATP [cytosol] + Reduced glutathione [cytosol] + H_2O [cytosol] -> ADP [cytosol] + Reduced glutathione [periplasm] + H+ [cytosol] + Phosphate [cytosol] | several | - | WP_056071277.1 | -